# Metabolic pathways - Flavobacterium okayamense (part 2 of 4)
KEGG pathway fok01100
Organism: Flavobacterium okayamense (Prokaryotes > Bacteria > Bacteroidota > Flavobacterium)
The steps and any description are KEGG's general ones. This genome's genes are matched to them by orthology.
Only part of this genome's gene assignments is listed here.

## dTDP-L-Rha biosynthesis, Glc-1P => dTDP-L-Rha (module M00793, complete in this genome)
3) dTDP-4-oxo-6-deoxy-D-glucose <=> dTDP-4-dehydro-beta-L-rhamnose (R06514, EC 5.1.3.13). Catalysed by dTDP-4-dehydrorhamnose 3,5-epimerase: rmlC (KK2020170_06910).
4) dTDP-4-dehydro-beta-L-rhamnose <=> dTDP-L-rhamnose. dTDP-L-rhamnose + NADP+ <=> dTDP-4-dehydro-beta-L-rhamnose + NADPH + H+ (R02777, EC 1.1.1.133). Catalysed by dTDP-4-dehydrorhamnose reductase: rmlD (KK2020170_06920).

## Lipoic acid biosynthesis, plants and bacteria, octanoyl-ACP => dihydrolipoyl-E2/H (module M00881, complete in this genome)
1) Octanoyl-[acp] <=> [Lipoyl-carrier protein E2]-N6-octanoyl-L-lysine. Octanoyl-[acp] + Lipoyl-carrier protein E2 <=> [Lipoyl-carrier protein E2]-N6-octanoyl-L-lysine + Acyl-carrier protein (R12427, EC 2.3.1.181). Catalysed by lipoyl(octanoyl) transferase: lipB (KK2020170_12920).
2) [Lipoyl-carrier protein E2]-N6-octanoyl-L-lysine <=> Enzyme N6-(dihydrolipoyl)lysine. [Lipoyl-carrier protein E2]-N6-octanoyl-L-lysine + [Fe-S] cluster scaffold protein carrying a [4Fe-4S]2+ cluster + 2 S-Adenosyl-L-methionine + 2 Reduced [2Fe-2S] ferredoxin + 8 H+ <=> Enzyme N6-(dihydrolipoyl)lysine + [Fe-S] cluster scaffold protein + 2 Hydrogen sulfide + 4 Fe2+ + 2 L-Methionine + 2 5'-Deoxyadenosine + 2 Oxidized [2Fe-2S] ferredoxin (R12423, EC 2.8.1.8). Catalysed by lipoyl synthase: lipA (KK2020170_13310).
3) From the substrate of step 1: Octanoyl-[acp] <=> [Glycine cleavage system H]-N6-octanoyl-L-lysine. Octanoyl-[acp] + Glycine cleavage system H <=> [Glycine cleavage system H]-N6-octanoyl-L-lysine + Acyl-carrier protein (R12428, EC 2.3.1.181). Catalysed by lipoyl(octanoyl) transferase: lipB.
4) [Glycine cleavage system H]-N6-octanoyl-L-lysine <=> Dihydrolipoylprotein. [Glycine cleavage system H]-N6-octanoyl-L-lysine + [Fe-S] cluster scaffold protein carrying a [4Fe-4S]2+ cluster + 2 S-Adenosyl-L-methionine + 2 Reduced [2Fe-2S] ferredoxin + 8 H+ <=> Dihydrolipoylprotein + [Fe-S] cluster scaffold protein + 2 Hydrogen sulfide + 4 Fe2+ + 2 L-Methionine + 2 5'-Deoxyadenosine + 2 Oxidized [2Fe-2S] ferredoxin (R12424, EC 2.8.1.8). Catalysed by lipoyl synthase: lipA.

## Proline metabolism (module M00972, complete in this genome)
1) L-Ornithine <=> L-Glutamate 5-semialdehyde. L-Ornithine + 2-Oxoglutarate <=> L-Glutamate 5-semialdehyde + L-Glutamate (R00667, EC 2.6.1.13). Catalysed by ornithine--oxo-acid transaminase: rocD (KK2020170_24000).
2) L-Glutamate 5-semialdehyde <=> (S)-1-Pyrroline-5-carboxylate. L-Glutamate 5-semialdehyde <=> (S)-1-Pyrroline-5-carboxylate + H2O (R03314). Non-enzymatic.
3) (S)-1-Pyrroline-5-carboxylate <=> L-Proline. L-Proline + NAD+ <=> (S)-1-Pyrroline-5-carboxylate + NADH + H+ (R01248, EC 1.5.1.2). Catalysed by pyrroline-5-carboxylate reductase: proC (KK2020170_24200). Alternatively: L-Proline + NADP+ <=> (S)-1-Pyrroline-5-carboxylate + NADPH + H+ (R01251, EC 1.5.1.2). Catalysed by pyrroline-5-carboxylate reductase: proC.
4) L-Proline <=> (S)-1-Pyrroline-5-carboxylate. L-Proline + Quinone <=> (S)-1-Pyrroline-5-carboxylate + Hydroquinone (R01253, EC 1.5.5.2). Catalysed by proline dehydrogenase: putA (KK2020170_20080).

## UDP-GalNAcA biosynthesis, UDP-GlcNAc => UDP-GalNAcA (module M01036, complete in this genome)
1) UDP-N-acetyl-alpha-D-glucosamine <=> UDP-N-acetyl-2-amino-2-deoxy-D-glucuronate. UDP-N-acetyl-alpha-D-glucosamine + 2 NAD+ + H2O <=> UDP-N-acetyl-2-amino-2-deoxy-D-glucuronate + 2 NADH + 2 H+ (R00421, EC 1.1.1.136). Catalysed by UDP-N-acetyl-D-glucosamine/UDP-N-acetyl-D-galactosamine dehydrogenase: wbpO (KK2020170_01490).
2) UDP-N-acetyl-2-amino-2-deoxy-D-glucuronate <=> UDP-N-acetyl-D-galactosaminuronic acid (R08706, EC 5.1.3.45). Catalysed by UDP-N-acetylglucosamine/UDP-N-acetyl-alpha-D-glucosaminouronate 4-epimerase: KK2020170_01510.
3) From the substrate of step 1: UDP-N-acetyl-alpha-D-glucosamine <=> UDP-N-acetyl-D-galactosamine (R00418, EC 5.1.3.7). Catalysed by UDP-N-acetylglucosamine/UDP-N-acetyl-alpha-D-glucosaminouronate 4-epimerase: KK2020170_01510.
4) UDP-N-acetyl-D-galactosamine <=> UDP-N-acetyl-D-galactosaminuronic acid. UDP-N-acetyl-D-galactosamine + 2 NAD+ + H2O <=> UDP-N-acetyl-D-galactosaminuronic acid + 2 NADH + 2 H+ (R06894, EC 1.1.1.-). Catalysed by UDP-N-acetyl-D-glucosamine/UDP-N-acetyl-D-galactosamine dehydrogenase: wbpO.

## Pentose phosphate pathway, non-oxidative phase, fructose-6P => ribose-5P (module M00007, complete in this genome)
1) D-Fructose 6-phosphate + D-Glyceraldehyde 3-phosphate <=> D-Erythrose 4-phosphate + D-Xylulose 5-phosphate. Reaction R01067.
2) D-Erythrose 4-phosphate + D-Fructose 6-phosphate <=> Sedoheptulose 7-phosphate + D-Glyceraldehyde 3-phosphate. Sedoheptulose 7-phosphate + D-Glyceraldehyde 3-phosphate <=> D-Erythrose 4-phosphate + D-Fructose 6-phosphate (R08575, EC 2.2.1.2). Catalysed by transaldolase: tal (KK2020170_19150).
3) Sedoheptulose 7-phosphate + D-Glyceraldehyde 3-phosphate <=> D-Ribose 5-phosphate + D-Xylulose 5-phosphate. Reaction R01641.
4) D-Xylulose 5-phosphate <=> D-Ribulose 5-phosphate. D-Ribulose 5-phosphate <=> D-Xylulose 5-phosphate (R01529, EC 5.1.3.1). Catalysed by ribulose-phosphate 3-epimerase: rpe (KK2020170_02230).
5) D-Ribulose 5-phosphate <=> D-Ribose 5-phosphate. D-Ribose 5-phosphate <=> D-Ribulose 5-phosphate (R01056, EC 5.3.1.6). Catalysed by ribose 5-phosphate isomerase B: rpiB (KK2020170_06800).

## Phosphatidylethanolamine (PE) biosynthesis, PA => PS => PE (module M00093, complete in this genome)
1) Phosphatidate <=> CDP-diacylglycerol. CTP + Phosphatidate <=> Diphosphate + CDP-diacylglycerol (R01799, EC 2.7.7.41). Catalysed by phosphatidate cytidylyltransferase: cdsA (KK2020170_23960).
2) CDP-diacylglycerol <=> Phosphatidylserine. CDP-diacylglycerol + L-Serine <=> CMP + Phosphatidylserine (R01800, EC 2.7.8.8). Catalysed by CDP-diacylglycerol---serine O-phosphatidyltransferase: pssA (KK2020170_00940).
3) Phosphatidylserine <=> Phosphatidylethanolamine. Phosphatidylserine <=> Phosphatidylethanolamine + CO2 (R02055, EC 4.1.1.65). Catalysed by phosphatidylserine decarboxylase: psd (KK2020170_23970).

## GDP-Man biosynthesis, Fru-6P => GDP-Man (module M01000, complete in this genome)
1) D-Fructose 6-phosphate <=> D-Mannose 6-phosphate. D-Mannose 6-phosphate <=> D-Fructose 6-phosphate (R00772, EC 5.3.1.8). Catalysed by mannose-6-phosphate isomerase: manA (KK2020170_00730).
2) D-Mannose 6-phosphate <=> D-Mannose 1-phosphate (R01818, EC 5.4.2.8). Catalysed by phosphomannomutase: KK2020170_17500.
3) D-Mannose 1-phosphate <=> GDP-mannose. GTP + D-Mannose 1-phosphate <=> Diphosphate + GDP-mannose (R00885, EC 2.7.7.13). Catalysed by mannose-1-phosphate guanylyltransferase: manC (KK2020170_11200).

## GDP-L-Fuc biosynthesis, GDP-Man => GDP-L-Fuc (module M01016, complete in this genome)
1) GDP-mannose <=> GDP-4-dehydro-6-deoxy-D-mannose. GDP-mannose <=> GDP-4-dehydro-6-deoxy-D-mannose + H2O (R00888, EC 4.2.1.47). Catalysed by GDPmannose 4,6-dehydratase: gmd (KK2020170_07070).
2) GDP-4-dehydro-6-deoxy-D-mannose <=> GDP-L-fucose. GDP-L-fucose + NADP+ <=> GDP-4-dehydro-6-deoxy-D-mannose + NADPH + H+ (R05692, EC 1.1.1.271). Catalysed by GDP-L-fucose synthase: fcl (KK2020170_07060).

## Tetrahydrofolate biosynthesis, GTP => THF (module M00126, partly present)
1) GTP <=> Formamidopyrimidine nucleoside triphosphate. GTP + H2O <=> Formamidopyrimidine nucleoside triphosphate (R00428, EC 3.5.4.16). Catalysed by GTP cyclohydrolase IA: folE2 (KK2020170_10740), folE2 (KK2020170_16030).
2) Formamidopyrimidine nucleoside triphosphate <=> 2,5-Diaminopyrimidine nucleoside triphosphate. Formamidopyrimidine nucleoside triphosphate + H2O <=> 2,5-Diaminopyrimidine nucleoside triphosphate + Formate (R05046, EC 3.5.4.16). Catalysed by GTP cyclohydrolase IA: folE2.
3) 2,5-Diaminopyrimidine nucleoside triphosphate <=> 2,5-Diamino-6-(5'-triphosphoryl-3',4'-trihydroxy-2'-oxopentyl)-amino-4-oxopyrimidine (R05048, EC 3.5.4.16). Catalysed by GTP cyclohydrolase IA: folE2.
4) 2,5-Diamino-6-(5'-triphosphoryl-3',4'-trihydroxy-2'-oxopentyl)-amino-4-oxopyrimidine <=> 7,8-Dihydroneopterin 3'-triphosphate. 7,8-Dihydroneopterin 3'-triphosphate + H2O <=> 2,5-Diamino-6-(5'-triphosphoryl-3',4'-trihydroxy-2'-oxopentyl)-amino-4-oxopyrimidine (R04639, EC 3.5.4.16). Catalysed by GTP cyclohydrolase IA: folE2.
5) 7,8-Dihydroneopterin 3'-triphosphate <=> Dihydroneopterin phosphate. Reaction R04638.
6) Dihydroneopterin phosphate <=> 7,8-Dihydroneopterin. Reaction R04621.
7) 7,8-Dihydroneopterin <=> 6-(Hydroxymethyl)-7,8-dihydropterin. 7,8-Dihydroneopterin <=> Glycolaldehyde + 6-(Hydroxymethyl)-7,8-dihydropterin (R03504, EC 4.1.2.25). Catalysed by 7,8-dihydroneopterin aldolase/epimerase/oxygenase: folB (KK2020170_06730).
8) 6-(Hydroxymethyl)-7,8-dihydropterin <=> 6-Hydroxymethyl-7,8-dihydropterin diphosphate. Reaction R03503.
9) From the product of step 7: 6-(Hydroxymethyl)-7,8-dihydropterin <=> Dihydropteroate. 6-(Hydroxymethyl)-7,8-dihydropterin + 4-Aminobenzoate <=> Dihydropteroate + H2O (R03066, EC 2.5.1.15). Catalysed by dihydropteroate synthase: folP (KK2020170_17620).
10) From the product of step 8: 6-Hydroxymethyl-7,8-dihydropterin diphosphate <=> Dihydropteroate. 6-Hydroxymethyl-7,8-dihydropterin diphosphate + 4-Aminobenzoate <=> Diphosphate + Dihydropteroate (R03067, EC 2.5.1.15). Catalysed by dihydropteroate synthase: folP.
11) Dihydropteroate <=> Dihydrofolate. ATP + Dihydropteroate + L-Glutamate <=> ADP + Orthophosphate + Dihydrofolate (R02237, EC 6.3.2.12, 6.3.2.17). Catalysed by dihydrofolate synthase / folylpolyglutamate synthase: folC (KK2020170_11090).
12) Dihydrofolate <=> Tetrahydrofolate. Tetrahydrofolate + NAD+ <=> Dihydrofolate + NADH + H+ (R00936, EC 1.5.1.3). Catalysed by dihydrofolate reductase: dfrA (KK2020170_03460). Alternatively: Tetrahydrofolate + NADP+ <=> Dihydrofolate + NADPH + H+ (R00939, EC 1.5.1.3). Catalysed by dihydrofolate reductase: dfrA.

## Glycolysis (Embden-Meyerhof pathway), glucose => pyruvate (module M00001, partly present)
1) alpha-D-Glucose <=> alpha-D-Glucose 6-phosphate. Reaction R01786 or R02189 or R09085.
2) alpha-D-Glucose 6-phosphate <=> D-Fructose 6-phosphate (R13199, EC 5.3.1.9). Catalysed by glucose-6-phosphate isomerase: pgi (KK2020170_05670).
3) D-Fructose 6-phosphate <=> D-Fructose 1,6-bisphosphate. ATP + D-Fructose 6-phosphate <=> ADP + D-Fructose 1,6-bisphosphate (R00756, EC 2.7.1.11). Catalysed by 6-phosphofructokinase 1: pfkA (KK2020170_20360).
4) D-Fructose 1,6-bisphosphate <=> Glycerone phosphate + D-Glyceraldehyde 3-phosphate. Reaction R01068 (fbaA), as in step 7 of module M00003.
5) Glycerone phosphate <=> D-Glyceraldehyde 3-phosphate. Reaction R01015 (tpiA), as in step 6 of module M00003.
6) D-Glyceraldehyde 3-phosphate <=> 3-Phospho-D-glyceroyl phosphate. Reaction R01061 (gapA2, gapA1, gapA3), as in step 5 of module M00003.
7) 3-Phospho-D-glyceroyl phosphate <=> 3-Phospho-D-glycerate. Reaction R01512 (pgk), as in step 4 of module M00003.
8) 3-Phospho-D-glycerate <=> 2-Phospho-D-glycerate. Reaction R01518 (gpmI), as in step 3 of module M00003.
9) 2-Phospho-D-glycerate <=> Phosphoenolpyruvate. Reaction R00658 (eno), as in step 2 of module M00003.
10) Phosphoenolpyruvate <=> Pyruvate. ATP + Pyruvate <=> ADP + Phosphoenolpyruvate (R00200, EC 2.7.1.40). Catalysed by pyruvate kinase: pykA (KK2020170_05610).

## Lysine biosynthesis, succinyl-DAP pathway, aspartate => lysine (module M00016, partly present)
1) L-Aspartate <=> 4-Phospho-L-aspartate. ATP + L-Aspartate <=> ADP + 4-Phospho-L-aspartate (R00480, EC 2.7.2.4). Catalysed by aspartate kinase: lysC (KK2020170_04390); bifunctional aspartokinase / homoserine dehydrogenase 1: thrA (KK2020170_10610).
2) 4-Phospho-L-aspartate <=> L-Aspartate 4-semialdehyde. L-Aspartate 4-semialdehyde + Orthophosphate + NADP+ <=> 4-Phospho-L-aspartate + NADPH + H+ (R02291, EC 1.2.1.11). Catalysed by aspartate-semialdehyde dehydrogenase: asd (KK2020170_04720).
3) L-Aspartate 4-semialdehyde <=> (2S,4S)-4-Hydroxy-2,3,4,5-tetrahydrodipicolinate. L-Aspartate 4-semialdehyde + Pyruvate <=> (2S,4S)-4-Hydroxy-2,3,4,5-tetrahydrodipicolinate + H2O (R10147, EC 4.3.3.7). Catalysed by 4-hydroxy-tetrahydrodipicolinate synthase: dapA (KK2020170_23700).
4) (2S,4S)-4-Hydroxy-2,3,4,5-tetrahydrodipicolinate <=> 2,3,4,5-Tetrahydrodipicolinate. 2,3,4,5-Tetrahydrodipicolinate + NAD+ + H2O <=> (2S,4S)-4-Hydroxy-2,3,4,5-tetrahydrodipicolinate + NADH + H+ (R04198, EC 1.17.1.8). Catalysed by 4-hydroxy-tetrahydrodipicolinate reductase: dapB (KK2020170_13500). Alternatively: 2,3,4,5-Tetrahydrodipicolinate + NADP+ + H2O <=> (2S,4S)-4-Hydroxy-2,3,4,5-tetrahydrodipicolinate + NADPH + H+ (R04199, EC 1.17.1.8). Catalysed by 4-hydroxy-tetrahydrodipicolinate reductase: dapB.
5) 2,3,4,5-Tetrahydrodipicolinate <=> N-Succinyl-2-L-amino-6-oxoheptanedioate. Succinyl-CoA + 2,3,4,5-Tetrahydrodipicolinate + H2O <=> CoA + N-Succinyl-2-L-amino-6-oxoheptanedioate (R04365, EC 2.3.1.117). Catalysed by 2,3,4,5-tetrahydropyridine-2,6-dicarboxylate N-succinyltransferase: dapD (KK2020170_15520).
6) N-Succinyl-2-L-amino-6-oxoheptanedioate <=> N-Succinyl-LL-2,6-diaminoheptanedioate. N-Succinyl-LL-2,6-diaminoheptanedioate + 2-Oxoglutarate <=> N-Succinyl-2-L-amino-6-oxoheptanedioate + L-Glutamate (R04475, EC 2.6.1.17). Catalysed by acetylornithine/N-succinyldiaminopimelate aminotransferase: argD (KK2020170_15640).
7) N-Succinyl-LL-2,6-diaminoheptanedioate <=> LL-2,6-Diaminoheptanedioate. Reaction R02734.
8) LL-2,6-Diaminoheptanedioate <=> meso-2,6-Diaminoheptanedioate (R02735, EC 5.1.1.7). Catalysed by diaminopimelate epimerase: dapF (KK2020170_00080).
9) meso-2,6-Diaminoheptanedioate <=> L-Lysine. meso-2,6-Diaminoheptanedioate <=> L-Lysine + CO2 (R00451, EC 4.1.1.20). Catalysed by diaminopimelate decarboxylase: KK2020170_24070.

## Riboflavin biosynthesis, plants and bacteria, GTP => riboflavin/FMN/FAD (module M00125, partly present)
1) GTP <=> 2,5-Diamino-6-(5-phospho-D-ribosylamino)pyrimidin-4(3H)-one. GTP + 4 H2O <=> Formate + 2,5-Diamino-6-(5-phospho-D-ribosylamino)pyrimidin-4(3H)-one + 2 Orthophosphate (R00425, EC 3.5.4.25). Catalysed by 3,4-dihydroxy 2-butanone 4-phosphate synthase / GTP cyclohydrolase II: ribBA (KK2020170_23130).
2) 2,5-Diamino-6-(5-phospho-D-ribosylamino)pyrimidin-4(3H)-one <=> 5-Amino-6-(5'-phosphoribosylamino)uracil. 2,5-Diamino-6-(5-phospho-D-ribosylamino)pyrimidin-4(3H)-one + H2O <=> 5-Amino-6-(5'-phosphoribosylamino)uracil + Ammonia (R03459, EC 3.5.4.26). Catalysed by diaminohydroxyphosphoribosylaminopyrimidine deaminase / 5-amino-6-(5-phosphoribosylamino)uracil reductase: ribD (KK2020170_25700).
3) 5-Amino-6-(5'-phosphoribosylamino)uracil <=> 5-Amino-6-(5'-phospho-D-ribitylamino)uracil. 5-Amino-6-(5'-phospho-D-ribitylamino)uracil + NADP+ <=> 5-Amino-6-(5'-phosphoribosylamino)uracil + NADPH + H+ (R03458, EC 1.1.1.193). Catalysed by diaminohydroxyphosphoribosylaminopyrimidine deaminase / 5-amino-6-(5-phosphoribosylamino)uracil reductase: ribD.
4) 5-Amino-6-(5'-phospho-D-ribitylamino)uracil <=> 5-Amino-6-(1-D-ribitylamino)uracil. Reaction R07280.
5) New starting compound: D-Ribulose 5-phosphate <=> L-3,4-Dihydroxybutan-2-one 4-phosphate. D-Ribulose 5-phosphate <=> L-3,4-Dihydroxybutan-2-one 4-phosphate + Formate (R07281, EC 4.1.99.12). Catalysed by 3,4-dihydroxy 2-butanone 4-phosphate synthase / GTP cyclohydrolase II: ribBA.
6) 5-Amino-6-(1-D-ribitylamino)uracil + L-3,4-Dihydroxybutan-2-one 4-phosphate <=> 6,7-Dimethyl-8-(D-ribityl)lumazine. 5-Amino-6-(1-D-ribitylamino)uracil + L-3,4-Dihydroxybutan-2-one 4-phosphate <=> 6,7-Dimethyl-8-(D-ribityl)lumazine + 2 H2O + Orthophosphate (R04457, EC 2.5.1.78). Catalysed by 6,7-dimethyl-8-ribityllumazine synthase: ribH (KK2020170_13410).
7) 6,7-Dimethyl-8-(D-ribityl)lumazine <=> Riboflavin. 2 6,7-Dimethyl-8-(D-ribityl)lumazine <=> Riboflavin + 5-Amino-6-(1-D-ribitylamino)uracil (R00066, EC 2.5.1.9). Catalysed by riboflavin synthase: ribE (KK2020170_05010).
8) Riboflavin <=> FMN. ATP + Riboflavin <=> ADP + FMN (R00549, EC 2.7.1.26). Catalysed by riboflavin kinase / FMN adenylyltransferase: ribF (KK2020170_05130).
9) FMN <=> FAD. ATP + FMN <=> Diphosphate + FAD (R00161, EC 2.7.7.2). Catalysed by riboflavin kinase / FMN adenylyltransferase: ribF.

## KDO2-lipid A biosynthesis, Raetz pathway, LpxL-LpxM type (module M00060, partly present)
1) UDP-N-acetyl-alpha-D-glucosamine <=> UDP-3-O-(3-hydroxytetradecanoyl)-N-acetylglucosamine. (3R)-3-Hydroxytetradecanoyl-[acyl-carrier protein] + UDP-N-acetyl-alpha-D-glucosamine <=> Acyl-carrier protein + UDP-3-O-(3-hydroxytetradecanoyl)-N-acetylglucosamine (R04567, EC 2.3.1.129). Catalysed by UDP-N-acetylglucosamine acyltransferase: lpxA (KK2020170_16680).
2) UDP-3-O-(3-hydroxytetradecanoyl)-N-acetylglucosamine <=> UDP-3-O-(3-hydroxytetradecanoyl)-D-glucosamine. UDP-3-O-(3-hydroxytetradecanoyl)-N-acetylglucosamine + H2O <=> UDP-3-O-(3-hydroxytetradecanoyl)-D-glucosamine + Acetate (R04587, EC 3.5.1.108). Catalysed by UDP-3-O-[3-hydroxymyristoyl] N-acetylglucosamine deacetylase / 3-hydroxyacyl-[acyl-carrier-protein] dehydratase: fabZ.
3) UDP-3-O-(3-hydroxytetradecanoyl)-D-glucosamine <=> UDP-2,3-bis(3-hydroxytetradecanoyl)glucosamine. Reaction R04550.
4) UDP-2,3-bis(3-hydroxytetradecanoyl)glucosamine <=> Lipid X. UDP-2,3-bis(3-hydroxytetradecanoyl)glucosamine + H2O <=> UMP + Lipid X (R04549, EC 3.6.1.54). Catalysed by UDP-2,3-diacylglucosamine hydrolase: lpxH (KK2020170_04570).
5) UDP-2,3-bis(3-hydroxytetradecanoyl)glucosamine + Lipid X <=> Lipid A disaccharide. UDP-2,3-bis(3-hydroxytetradecanoyl)glucosamine + Lipid X <=> UDP + Lipid A disaccharide (R04606, EC 2.4.1.182). Catalysed by lipid-A-disaccharide synthase: lpxB (KK2020170_03970).
6) Lipid A disaccharide <=> 2,3,2'3'-Tetrakis(3-hydroxytetradecanoyl)-D-glucosaminyl-1,6-beta-D-glucosamine 1,4'-bisphosphate. ATP + Lipid A disaccharide <=> ADP + 2,3,2'3'-Tetrakis(3-hydroxytetradecanoyl)-D-glucosaminyl-1,6-beta-D-glucosamine 1,4'-bisphosphate (R04657, EC 2.7.1.130). Catalysed by tetraacyldisaccharide 4'-kinase: lpxK (KK2020170_13260).
7) 2,3,2'3'-Tetrakis(3-hydroxytetradecanoyl)-D-glucosaminyl-1,6-beta-D-glucosamine 1,4'-bisphosphate <=> 3-Deoxy-D-manno-octulosonyl-lipid IV(A). 2,3,2'3'-Tetrakis(3-hydroxytetradecanoyl)-D-glucosaminyl-1,6-beta-D-glucosamine 1,4'-bisphosphate + CMP-3-deoxy-D-manno-octulosonate <=> 3-Deoxy-D-manno-octulosonyl-lipid IV(A) + CMP (R04658, EC 2.4.99.12). Catalysed by 3-deoxy-D-manno-octulosonic-acid transferase: kdtA (KK2020170_03100).
8) 3-Deoxy-D-manno-octulosonyl-lipid IV(A) <=> KDO2-lipid IVA. 3-Deoxy-D-manno-octulosonyl-lipid IV(A) + CMP-3-deoxy-D-manno-octulosonate <=> KDO2-lipid IVA + CMP (R05074, EC 2.4.99.13). Catalysed by 3-deoxy-D-manno-octulosonic-acid transferase: kdtA.
9) KDO2-lipid IVA <=> Lauroyl-KDO2-lipid IV(A). Reaction R05146.
10) Lauroyl-KDO2-lipid IV(A) <=> KDO2-lipid A. Reaction R05075.

## Menaquinone biosynthesis, chorismate (+ polyprenyl-PP) => menaquinol (module M00116, partly present)
1) Chorismate <=> Isochorismate (R01717, EC 5.4.4.2). Catalysed by isochorismate synthase: menF (KK2020170_21550).
2) Isochorismate <=> 2-Succinyl-5-enolpyruvyl-6-hydroxy-3-cyclohexene-1-carboxylate. Isochorismate + 2-Oxoglutarate <=> 2-Succinyl-5-enolpyruvyl-6-hydroxy-3-cyclohexene-1-carboxylate + CO2 (R08165, EC 2.2.1.9). Catalysed by 2-succinyl-5-enolpyruvyl-6-hydroxy-3-cyclohexene-1-carboxylate synthase: menD (KK2020170_23870).
3) 2-Succinyl-5-enolpyruvyl-6-hydroxy-3-cyclohexene-1-carboxylate <=> (1R,6R)-6-Hydroxy-2-succinylcyclohexa-2,4-diene-1-carboxylate. Reaction R08166.
4) (1R,6R)-6-Hydroxy-2-succinylcyclohexa-2,4-diene-1-carboxylate <=> 2-Succinylbenzoate. 2-Succinylbenzoate + H2O <=> (1R,6R)-6-Hydroxy-2-succinylcyclohexa-2,4-diene-1-carboxylate (R04031, EC 4.2.1.113). Catalysed by o-succinylbenzoate synthase: menC (KK2020170_22390).
5) 2-Succinylbenzoate <=> 2-Succinylbenzoyl-CoA. ATP + 2-Succinylbenzoate + CoA <=> AMP + Diphosphate + 2-Succinylbenzoyl-CoA (R04030, EC 6.2.1.26). Catalysed by o-succinylbenzoate---CoA ligase: menE (KK2020170_20740).
6) 2-Succinylbenzoyl-CoA <=> 1,4-Dihydroxy-2-naphthoyl-CoA. 2-Succinylbenzoyl-CoA <=> 1,4-Dihydroxy-2-naphthoyl-CoA + H2O (R07263, EC 4.1.3.36). Catalysed by naphthoate synthase: menB (KK2020170_22420).
7) 1,4-Dihydroxy-2-naphthoyl-CoA <=> 1,4-Dihydroxy-2-naphthoate. Reaction R07262.
8) 1,4-Dihydroxy-2-naphthoate + all-trans-Polyprenyl diphosphate <=> Demethylmenaquinol. all-trans-Polyprenyl diphosphate + 1,4-Dihydroxy-2-naphthoate <=> Demethylmenaquinol + Diphosphate + CO2 (R10757, EC 2.5.1.74). Catalysed by 1,4-dihydroxy-2-naphthoate polyprenyltransferase: menA (KK2020170_22410).
9) Demethylmenaquinol <=> Menaquinol. Demethylmenaquinol + S-Adenosyl-L-methionine <=> Menaquinol + S-Adenosyl-L-homocysteine (R09736, EC 2.1.1.163). Catalysed by demethylmenaquinone methyltransferase / 2-methoxy-6-polyprenyl-1,4-benzoquinol methylase: menG (KK2020170_03480).

## De novo pyrimidine biosynthesis, glutamine (+ PRPP) => UMP (module M00051, partly present)
1) L-Glutamine <=> Carbamoyl phosphate. 2 ATP + L-Glutamine + HCO3- + H2O <=> 2 ADP + Orthophosphate + L-Glutamate + Carbamoyl phosphate (R00575, EC 6.3.5.5). Catalysed by carbamoyl-phosphate synthase large subunit: carB (KK2020170_15150); carbamoyl-phosphate synthase small subunit: carA (KK2020170_01630).
2) Carbamoyl phosphate <=> N-Carbamoyl-L-aspartate. Carbamoyl phosphate + L-Aspartate <=> Orthophosphate + N-Carbamoyl-L-aspartate (R01397, EC 2.1.3.2). Catalysed by aspartate carbamoyltransferase catalytic subunit: pyrB (KK2020170_19300).
3) N-Carbamoyl-L-aspartate <=> (S)-Dihydroorotate. (S)-Dihydroorotate + H2O <=> N-Carbamoyl-L-aspartate (R01993, EC 3.5.2.3). Catalysed by dihydroorotase: pyrC1 (KK2020170_09140), pyrC2 (KK2020170_23030).
4) (S)-Dihydroorotate <=> Orotate. (S)-Dihydroorotate + Quinone <=> Orotate + Hydroquinone (R01868, EC 1.3.5.2). Catalysed by dihydroorotate dehydrogenase: pyrD (KK2020170_16980).
5) Orotate + 5-Phospho-alpha-D-ribose 1-diphosphate <=> Orotidine 5'-phosphate. Orotidine 5'-phosphate + Diphosphate <=> Orotate + 5-Phospho-alpha-D-ribose 1-diphosphate (R01870, EC 2.4.2.10). Catalysed by orotate phosphoribosyltransferase: pyrE (KK2020170_21500).
6) Orotidine 5'-phosphate <=> UMP. Orotidine 5'-phosphate <=> UMP + CO2 (R00965, EC 4.1.1.23). Catalysed by orotidine-5'-phosphate decarboxylase: pyrF (KK2020170_24410).

## NAD biosynthesis, tryptophan => quinolinate => NAD (module M00912, partly present)
1) L-Tryptophan <=> L-Formylkynurenine. Reaction R00678.
2) L-Formylkynurenine <=> L-Kynurenine. Reaction R01959.
3) L-Kynurenine <=> 3-Hydroxy-L-kynurenine. L-Kynurenine + Oxygen + NADPH + H+ <=> 3-Hydroxy-L-kynurenine + NADP+ + H2O (R01960, EC 1.14.13.9). Catalysed by kynurenine 3-monooxygenase: kmo (KK2020170_10880).
4) 3-Hydroxy-L-kynurenine <=> 3-Hydroxyanthranilate. 3-Hydroxy-L-kynurenine + H2O <=> 3-Hydroxyanthranilate + L-Alanine (R02668, EC 3.7.1.3). Catalysed by kynureninase: kynU (KK2020170_10840).
5) 3-Hydroxyanthranilate <=> 2-Amino-3-carboxymuconate semialdehyde. 3-Hydroxyanthranilate + Oxygen <=> 2-Amino-3-carboxymuconate semialdehyde (R02665, EC 1.13.11.6). Catalysed by 3-hydroxyanthranilate 3,4-dioxygenase: haaO (KK2020170_06270).
6) 2-Amino-3-carboxymuconate semialdehyde <=> Quinolinate. Quinolinate + H2O <=> 2-Amino-3-carboxymuconate semialdehyde (R04293). Non-enzymatic.
7) Quinolinate <=> Nicotinate D-ribonucleotide. Nicotinate D-ribonucleotide + Diphosphate + CO2 <=> Quinolinate + 5-Phospho-alpha-D-ribose 1-diphosphate (R03348, EC 2.4.2.19). Catalysed by nicotinate-nucleotide pyrophosphorylase (carboxylating): nadC (KK2020170_23850).
8) Nicotinate D-ribonucleotide <=> Deamino-NAD+. ATP + Nicotinate D-ribonucleotide <=> Diphosphate + Deamino-NAD+ (R03005, EC 2.7.7.18). Catalysed by nicotinate-nucleotide adenylyltransferase: nadD (KK2020170_05940).
9) Deamino-NAD+ <=> NAD+. ATP + Deamino-NAD+ + Ammonia <=> AMP + Diphosphate + NAD+ (R00189, EC 6.3.1.5). Catalysed by NAD+ synthase: nadE (KK2020170_02480).

## PreQ1 biosynthesis, GTP => 7-Aminomethyl-7-deazaguanine (module M00988, partly present)
1) GTP <=> Formamidopyrimidine nucleoside triphosphate. Reaction R00428 (folE2), as in step 1 of module M00126.
2) Formamidopyrimidine nucleoside triphosphate <=> 2,5-Diaminopyrimidine nucleoside triphosphate. Reaction R05046 (folE2), as in step 2 of module M00126.
3) 2,5-Diaminopyrimidine nucleoside triphosphate <=> 2,5-Diamino-6-(5'-triphosphoryl-3',4'-trihydroxy-2'-oxopentyl)-amino-4-oxopyrimidine. Reaction R05048 (folE2), as in step 3 of module M00126.
4) 2,5-Diamino-6-(5'-triphosphoryl-3',4'-trihydroxy-2'-oxopentyl)-amino-4-oxopyrimidine <=> 7,8-Dihydroneopterin 3'-triphosphate. Reaction R04639 (folE2), as in step 4 of module M00126.
5) 7,8-Dihydroneopterin 3'-triphosphate <=> 6-Carboxy-5,6,7,8-tetrahydropterin. 7,8-Dihydroneopterin 3'-triphosphate + H2O <=> 6-Carboxy-5,6,7,8-tetrahydropterin + Acetaldehyde + Triphosphate (R09959, EC 4.1.2.50). Catalysed by 6-pyruvoyltetrahydropterin/6-carboxytetrahydropterin synthase: KK2020170_04530.
6) 6-Carboxy-5,6,7,8-tetrahydropterin <=> 7-Carboxy-7-carbaguanine. 6-Carboxy-5,6,7,8-tetrahydropterin <=> 7-Carboxy-7-carbaguanine + Ammonia (R10002, EC 4.3.99.3). Catalysed by 7-carboxy-7-deazaguanine synthase: queE (KK2020170_10920).
7) 7-Carboxy-7-carbaguanine <=> 7-Cyano-7-carbaguanine. Reaction R09978.
8) 7-Cyano-7-carbaguanine <=> 7-Aminomethyl-7-carbaguanine. Reaction R07605.

## Shikimate pathway, phosphoenolpyruvate + erythrose-4P => chorismate (module M00022, partly present)
1) Phosphoenolpyruvate + D-Erythrose 4-phosphate <=> 2-Dehydro-3-deoxy-D-arabino-heptonate 7-phosphate. Reaction R01826.
2) 2-Dehydro-3-deoxy-D-arabino-heptonate 7-phosphate <=> 3-Dehydroquinate. 2-Dehydro-3-deoxy-D-arabino-heptonate 7-phosphate <=> 3-Dehydroquinate + Orthophosphate (R03083, EC 4.2.3.4). Catalysed by 3-dehydroquinate synthase: aroB (KK2020170_20090).
3) 3-Dehydroquinate <=> 3-Dehydroshikimate. 3-Dehydroquinate <=> 3-Dehydroshikimate + H2O (R03084, EC 4.2.1.10). Catalysed by 3-dehydroquinate dehydratase II: aroQ (KK2020170_25360).
4) 3-Dehydroshikimate <=> Shikimate. Reaction R02413.
5) Shikimate <=> Shikimate 3-phosphate. ATP + Shikimate <=> ADP + Shikimate 3-phosphate (R02412, EC 2.7.1.71). Catalysed by shikimate kinase: aroK (KK2020170_24980).
6) Shikimate 3-phosphate <=> 5-O-(1-Carboxyvinyl)-3-phosphoshikimate. Phosphoenolpyruvate + Shikimate 3-phosphate <=> Orthophosphate + 5-O-(1-Carboxyvinyl)-3-phosphoshikimate (R03460, EC 2.5.1.19). Catalysed by 3-phosphoshikimate 1-carboxyvinyltransferase: aroA (KK2020170_10820).
7) 5-O-(1-Carboxyvinyl)-3-phosphoshikimate <=> Chorismate. 5-O-(1-Carboxyvinyl)-3-phosphoshikimate <=> Chorismate + Orthophosphate (R01714, EC 4.2.3.5). Catalysed by chorismate synthase: aroC (KK2020170_19590).

## Pyrimidine deoxyribonucleotide biosynthesis, UDP => dTTP (module M00938, partly present)
1) UDP <=> dUDP. Reaction R02018 (nrdA, nrdB), as in step 7 of module M00053.
2) dUDP <=> dUTP. Reaction R02331 (ndk), as in step 8 of module M00053.
3) dUTP <=> dUMP. dUTP + H2O <=> dUMP + Diphosphate (R02100, EC 3.6.1.23). Catalysed by dUTP diphosphatase: dut (KK2020170_08270).
4) dUMP <=> dTMP. dUMP + 5,10-Methylenetetrahydrofolate <=> Dihydrofolate + dTMP (R02101, EC 2.1.1.45). Catalysed by thymidylate synthase: thyA (KK2020170_03360).
5) dTMP <=> dTDP. Reaction R02094.
6) dTDP <=> dTTP. ATP + dTDP <=> ADP + dTTP (R02093, EC 2.7.4.6). Catalysed by nucleoside-diphosphate kinase: ndk.

## Methylcitrate cycle (module M00982, partly present)
1) Oxaloacetate + Propanoyl-CoA <=> 2-Methylcitrate. Reaction R00931.
2) 2-Methylcitrate <=> 2-Methyl-trans-aconitate. Reaction R11263.
3) 2-Methyl-trans-aconitate <=> (Z)-But-2-ene-1,2,3-tricarboxylate. Reaction R11264.
4) (Z)-But-2-ene-1,2,3-tricarboxylate <=> (2S,3R)-3-Hydroxybutane-1,2,3-tricarboxylate. (2S,3R)-3-Hydroxybutane-1,2,3-tricarboxylate <=> (Z)-But-2-ene-1,2,3-tricarboxylate + H2O (R04425, EC 4.2.1.99). Catalysed by aconitate hydratase A / 2-methylisocitrate dehydratase: acnA.
5) (2S,3R)-3-Hydroxybutane-1,2,3-tricarboxylate <=> Succinate. (2S,3R)-3-Hydroxybutane-1,2,3-tricarboxylate <=> Pyruvate + Succinate (R00409, EC 4.1.3.30). Catalysed by isocitrate/methylisocitrate lyase: aceA.
6) Succinate <=> Fumarate. Reaction R02164 (sdhA, sdhB, KK2020170_05290), as in step 8 of module M00009.
7) Fumarate <=> (S)-Malate. Reaction R01082 (fumB, fumC), as in step 9 of module M00009.
8) (S)-Malate <=> Oxaloacetate. Reaction R00342 (mdh), as in step 10 of module M00009.

## Tyrosine degradation, tyrosine => homogentisate (module M00044, partly present)
1) L-Tyrosine <=> 3-(4-Hydroxyphenyl)pyruvate. L-Tyrosine + 2-Oxoglutarate <=> 3-(4-Hydroxyphenyl)pyruvate + L-Glutamate (R00734, EC 2.6.1.1, 2.6.1.9). Catalysed by aspartate aminotransferase: aspC1 (KK2020170_03010), aspC2 (KK2020170_16060); histidinol-phosphate aminotransferase: hisC.
2) 3-(4-Hydroxyphenyl)pyruvate <=> Homogentisate. 3-(4-Hydroxyphenyl)pyruvate + Oxygen <=> Homogentisate + CO2 (R02521, EC 1.13.11.27). Catalysed by 4-hydroxyphenylpyruvate dioxygenase: hppD (KK2020170_05710).
3) Homogentisate <=> 4-Maleylacetoacetate. Homogentisate + Oxygen <=> 4-Maleylacetoacetate (R02519, EC 1.13.11.5). Catalysed by homogentisate 1,2-dioxygenase: hmgA (KK2020170_05720).
4) 4-Maleylacetoacetate <=> 4-Fumarylacetoacetate. Reaction R03181.
5) 4-Fumarylacetoacetate <=> Acetoacetate + Fumarate. Acetoacetate + Fumarate <=> 4-Fumarylacetoacetate + H2O (R01364, EC 3.7.1.2). Catalysed by fumarylacetoacetase: fahA (KK2020170_23360).

## Threonine biosynthesis, aspartate => homoserine => threonine (module M00018, partly present)
1) L-Aspartate <=> 4-Phospho-L-aspartate. Reaction R00480 (lysC, thrA), as in step 1 of module M00016.
2) 4-Phospho-L-aspartate <=> L-Aspartate 4-semialdehyde. Reaction R02291 (asd), as in step 2 of module M00016.
3) L-Aspartate 4-semialdehyde <=> L-Homoserine. L-Homoserine + NAD+ <=> L-Aspartate 4-semialdehyde + NADH + H+ (R01773, EC 1.1.1.3). Catalysed by bifunctional aspartokinase / homoserine dehydrogenase 1: thrA. Alternatively: L-Homoserine + NADP+ <=> L-Aspartate 4-semialdehyde + NADPH + H+ (R01775, EC 1.1.1.3). Catalysed by bifunctional aspartokinase / homoserine dehydrogenase 1: thrA.
4) L-Homoserine <=> O-Phospho-L-homoserine. Reaction R01771.
5) O-Phospho-L-homoserine <=> L-Threonine. Reaction R01466.

## UDP-MurNAc biosynthesis, Fru-6P => UDP-MurNAc (module M00995, partly present)
1) D-Fructose 6-phosphate <=> D-Glucosamine 6-phosphate. L-Glutamine + D-Fructose 6-phosphate <=> L-Glutamate + D-Glucosamine 6-phosphate (R00768, EC 2.6.1.16). Catalysed by glutamine---fructose-6-phosphate transaminase (isomerizing): glmS (KK2020170_08510).
2) D-Glucosamine 6-phosphate <=> alpha-D-Glucosamine 1-phosphate. Reaction R02060.
3) alpha-D-Glucosamine 1-phosphate <=> N-Acetyl-alpha-D-glucosamine 1-phosphate. Reaction R05332.
4) N-Acetyl-alpha-D-glucosamine 1-phosphate <=> UDP-N-acetyl-alpha-D-glucosamine. Reaction R00416.
5) UDP-N-acetyl-alpha-D-glucosamine <=> UDP-N-acetyl-3-(1-carboxyvinyl)-D-glucosamine. Phosphoenolpyruvate + UDP-N-acetyl-alpha-D-glucosamine <=> UDP-N-acetyl-3-(1-carboxyvinyl)-D-glucosamine + Orthophosphate (R00660, EC 2.5.1.7). Catalysed by UDP-N-acetylglucosamine 1-carboxyvinyltransferase: murA (KK2020170_25400).
6) UDP-N-acetyl-3-(1-carboxyvinyl)-D-glucosamine <=> UDP-N-acetylmuramate. UDP-N-acetylmuramate + NAD+ <=> UDP-N-acetyl-3-(1-carboxyvinyl)-D-glucosamine + NADH + H+ (R03191, EC 1.3.1.98). Catalysed by UDP-N-acetylmuramate dehydrogenase: murB (KK2020170_13380). Alternatively: UDP-N-acetylmuramate + NADP+ <=> UDP-N-acetyl-3-(1-carboxyvinyl)-D-glucosamine + NADPH + H+ (R03192, EC 1.3.1.98). Catalysed by UDP-N-acetylmuramate dehydrogenase: murB.

## Methionine degradation (module M00035, partly present)
1) L-Methionine <=> S-Adenosyl-L-methionine. Orthophosphate + Diphosphate + S-Adenosyl-L-methionine <=> ATP + L-Methionine + H2O (R00177, EC 2.5.1.6). Catalysed by S-adenosylmethionine synthetase: metK (KK2020170_10580).
2) S-Adenosyl-L-methionine <=> S-Adenosyl-L-homocysteine. Reaction R04858.
3) S-Adenosyl-L-homocysteine <=> L-Homocysteine. S-Adenosyl-L-homocysteine + H2O <=> Adenosine + L-Homocysteine (R00192, EC 3.13.2.1). Catalysed by adenosylhomocysteinase: ahcY (KK2020170_09620).
4) L-Serine + L-Homocysteine <=> L-Cystathionine. L-Serine + L-Homocysteine <=> L-Cystathionine + H2O (R01290, EC 4.2.1.22). Catalysed by cystathionine beta-synthase: KK2020170_20640.

## C1-unit interconversion, prokaryotes (module M00140, partly present)
1) Tetrahydrofolate <=> 5,10-Methylenetetrahydrofolate. 5,10-Methylenetetrahydrofolate + Glycine + H2O <=> Tetrahydrofolate + L-Serine (R00945, EC 2.1.2.1). Catalysed by glycine hydroxymethyltransferase: glyA (KK2020170_23350).
2) 5,10-Methylenetetrahydrofolate <=> 5,10-Methenyltetrahydrofolate. 5,10-Methylenetetrahydrofolate + NADP+ <=> 5,10-Methenyltetrahydrofolate + NADPH (R01220, EC 1.5.1.5). Catalysed by methylenetetrahydrofolate dehydrogenase (NADP+) / methenyltetrahydrofolate cyclohydrolase: folD (KK2020170_00260).
